Tryptophan metabolism in Saccharomyces cerevisiae S288C
Subsystem of Model Exported from COBRA Toolbox (hongzhonglu/yeast_GEM_multi_omics_analysis), a genome-scale metabolic model of Saccharomyces cerevisiae S288C. It holds 14 reactions and 12 genes.

1. aldehyde dehydrogenase (indole-3-acetaldehyde, NAD) (r_0176)
   H2O + indol-3-ylacetaldehyde + NAD => 2 H+ + indole-3-acetate + NADH  (cytoplasm)
   Genes: ALD4

2. aldehyde dehydrogenase (indole-3-acetaldehyde, NADP) (r_0178)
   H2O + indol-3-ylacetaldehyde + NADP(+) => 2 H+ + indole-3-acetate + NADPH  (cytoplasm)
   Genes: ALD5 or ALD4

3. indole-3-pyruvate decarboxylase (r_0567)
   H+ + indole-3-pyruvate => CO2 + indol-3-ylacetaldehyde  (cytoplasm)
   Genes: PDC6 or PDC1 or PDC5

4. aldehyde dehydrogenase (indole-3-acetaldehyde, NADP) (r_0177)
   H2O + indol-3-ylacetaldehyde + NADP(+) => 2 H+ + indole-3-acetate + NADPH  (cytoplasm)
   Genes: ALD6

5. L-tryptophan:oxygen 2,3-oxidoreductase (decyclizing) (r_0694)
   L-tryptophan + oxygen => N-formyl-L-kynurenine  (cytoplasm)
   Genes: BNA2

6. N-formyl-L-kynurenine amidohydrolase (r_0762)
   H2O + N-formyl-L-kynurenine => formate + H+ + L-kynurenine  (cytoplasm)
   Genes: BNA7

7. kynurenine 3-monooxygenase (r_0671)
   H+ + L-kynurenine + NADPH + oxygen => 3-hydroxy-L-kynurenine + H2O + NADP(+)  (cytoplasm)
   Genes: BNA4

8. 3-hydroxy-L-kynurenine hydrolase (r_0045)
   3-hydroxy-L-kynurenine + H2O => 3-hydroxyanthranilate + H+ + L-alanine  (cytoplasm)
   Genes: BNA5
   Note: model.S(601,40) curated (PR #222)

9. 3-hydroxyanthranilate 3,4-dioxygenase (r_0058)
   3-hydroxyanthranilate + oxygen => 2-amino-3-carboxymuconate-6-semialdehyde  (cytoplasm)
   Genes: BNA1
   Note: KEGG ID curated (PR #220) | model.S(601,42) curated (PR #222)

10. spontaneous 2-amino-3-carboxymuconate-6-semialdehyde to quinolinate (r_2114)
   2-amino-3-carboxymuconate-6-semialdehyde => H+ + H2O + quinolinate  (cytoplasm)
   Note: model.S(601,849) curated (PR #222)

11. kynurenine aminotransferase (r_2112)
   L-kynurenine + pyruvate <=> H2O + L-alanine + kynurenic acid  (cytoplasm)
   Genes: BNA3
   Note: MetaNetX ID curated (PR #220) | alternative MetaNetX ID MNXR99596 (PR #220) | model.S(610,847) curated (PR #222)

12. spontaneous kynurenic acid to quinaldic acid (r_2113)
   2 H+ + NADPH + kynurenic acid => H2O + NADP(+) + quinaldic acid  (cytoplasm)
   Note: MetaNetX ID curated (PR #220) | KEGG ID curated (PR #220) | model.S(951,848) curated (PR #222) | model.S(955,848) curated (PR #222) | model.S(610,848) curated (PR #222) | model.S(601,848) curated (PR #222)

13. 3-hydroxykynurenine aminotransferase (2-oxoglutarate) (r_4761)
   2-oxoglutarate + 3-hydroxy-L-kynurenine => H2O + L-glutamate + xanthurenate  (cytoplasm)
   Genes: BNA3
   Note: New rxns from databases curation (PR #304)

14. kynurenine aminotransferase (2-oxoglutarate) (r_4767)
   2-oxoglutarate + L-kynurenine => L-glutamate + 4-(2-aminophenyl)-2,4-dioxobutanoate  (cytoplasm)
   Genes: BNA3
   Note: New rxns from databases curation (PR #304)